# Taurine and hypotaurine metabolism - Lactobacillus helveticus DPC 4571
KEGG pathway lhe00430
Organism: Lactobacillus helveticus DPC 4571 (Prokaryotes > Bacteria > Bacilli > Lactobacillus)
Derived from the reference map by orthology, which does not show that the pathway is active here.
Class: Metabolism > Metabolism of other amino acids

Phosphate acetyltransferase-acetate kinase pathway, acetyl-CoA => acetate (module M00579, complete in this genome):
1. Acetyl-CoA <=> Acetyl phosphate. Acetyl-CoA + Orthophosphate <=> CoA + Acetyl phosphate (R00230, EC 2.3.1.8). Catalysed by phosphate acetyltransferase: lhv_0749.
2. Acetyl phosphate <=> Acetate. ATP + Acetate <=> ADP + Acetyl phosphate (R00315, EC 2.7.2.1). Catalysed by acetate kinase: lhv_0497, lhv_0785, lhv_2003.

Modules complete in this genome:
* Phosphate acetyltransferase-acetate kinase pathway, acetyl-CoA => acetate (M00579)
